A KEGG organism pathway
Organism: Bacillus sp. JS (Prokaryotes > Bacteria > Bacilli > Bacillus)
Genes are placed on KEGG's reference pathway by orthology. The organism may not use every step.

[Reaction sequence 1]
Step 1: D-Galactose <=> alpha-D-Galactose (R10619, EC 5.1.3.3). Catalysed by aldose 1-epimerase: MY9_2005.
Step 2: alpha-D-Galactose => alpha-D-Galactose 1-phosphate. ATP + alpha-D-Galactose <=> ADP + alpha-D-Galactose 1-phosphate (R01092, EC 2.7.1.6). Catalysed by galactokinase: MY9_3914.
Step 3: alpha-D-Galactose 1-phosphate + UDP-glucose <=> UDP-alpha-D-galactose + D-Glucose 1-phosphate. UDP-glucose + alpha-D-Galactose 1-phosphate <=> D-Glucose 1-phosphate + UDP-alpha-D-galactose (R00955, EC 2.7.7.12). Catalysed by UDPglucose--hexose-1-phosphate uridylyltransferase: MY9_3913.
Step 4: UDP-alpha-D-galactose <=> UDP-glucose. UDP-glucose <=> UDP-alpha-D-galactose (R00291, EC 5.1.3.2). Catalysed by UDP-glucose 4-epimerase: MY9_4002.

[Further reactions]
  D-Tagatose 6-phosphate <=> D-Tagatose 1,6-bisphosphate. D-Tagatose 6-phosphate + ATP <=> D-Tagatose 1,6-bisphosphate + ADP (R03236, EC 2.7.1.11). Catalysed by 6-phosphofructokinase 1: MY9_2912.
  D-Tagatose 6-phosphate <=> D-Tagatose 1,6-bisphosphate. CTP + D-Tagatose 6-phosphate <=> CDP + D-Tagatose 1,6-bisphosphate (R03237, EC 2.7.1.11). Catalysed by 6-phosphofructokinase 1: MY9_2912.
  D-Tagatose 6-phosphate <=> D-Tagatose 1,6-bisphosphate. UTP + D-Tagatose 6-phosphate <=> UDP + D-Tagatose 1,6-bisphosphate (R03238, EC 2.7.1.11). Catalysed by 6-phosphofructokinase 1: MY9_2912.
  D-Tagatose 6-phosphate <=> D-Tagatose 1,6-bisphosphate. ITP + D-Tagatose 6-phosphate <=> IDP + D-Tagatose 1,6-bisphosphate (R03239, EC 2.7.1.11). Catalysed by 6-phosphofructokinase 1: MY9_2912.
  Lactose => alpha-D-Glucose + D-Galactose. Lactose + H2O <=> alpha-D-Glucose + D-Galactose (R01678, EC 3.2.1.23). Catalysed by beta-galactosidase: MY9_0800.
  alpha-D-Glucose <=> alpha-D-Glucose 6-phosphate. ATP + alpha-D-Glucose <=> ADP + alpha-D-Glucose 6-phosphate (R01786, EC 2.7.1.2). Catalysed by glucokinase: MY9_2509.
  Galactan => D-Galactose. Galactan + H2O <=> D-Galactose + Galactan (R01105, EC 3.2.1.23). Catalysed by beta-galactosidase: MY9_0800; beta-galactosidase: MY9_3458.
  alpha-D-Galactosyl-(1->3)-1D-myo-inositol <=> D-Galactose + myo-Inositol. alpha-D-Galactosyl-(1->3)-1D-myo-inositol + H2O <=> myo-Inositol + D-Galactose (R01194, EC 3.2.1.22). Catalysed by alpha-galactosidase: MY9_3031.
  Raffinose => Sucrose. Raffinose + H2O <=> D-Galactose + Sucrose (R01103, EC 3.2.1.22). Catalysed by alpha-galactosidase: MY9_3031.
  Sucrose => D-Glucose + D-Fructose. Sucrose + H2O <=> D-Fructose + D-Glucose (R00801, EC 3.2.1.10, 3.2.1.20, 3.2.1.26). Catalysed by oligo-1,6-glucosidase: MY9_0290, MY9_3499; alpha-glucosidase: MY9_3138; beta-fructofuranosidase: MY9_3896.
  Raffinose => Melibiose. Raffinose + H2O <=> Melibiose + D-Fructose (R02410, EC 3.2.1.26). Catalysed by beta-fructofuranosidase: MY9_3896.
  Melibiose => D-Galactose + D-Glucose. Melibiose + H2O <=> D-Galactose + D-Glucose (R01101, EC 3.2.1.22). Catalysed by alpha-galactosidase: MY9_3031.
  Stachyose => D-Galactose + Raffinose. Stachyose + H2O <=> Raffinose + D-Galactose (R03634, EC 3.2.1.22). Catalysed by alpha-galactosidase: MY9_3031.
  Stachyose => D-Gal alpha 1->6D-Gal alpha 1->6D-Glucose. Stachyose + H2O <=> D-Gal alpha 1->6D-Gal alpha 1->6D-Glucose + D-Fructose (R03635, EC 3.2.1.26). Catalysed by beta-fructofuranosidase: MY9_3896.
  D-Gal alpha 1->6D-Gal alpha 1->6D-Glucose => Melibiose + D-Galactose. D-Gal alpha 1->6D-Gal alpha 1->6D-Glucose + H2O <=> D-Galactose + Melibiose (R05549, EC 3.2.1.22). Catalysed by alpha-galactosidase: MY9_3031.
  D-Glucose 1-phosphate <=> UDP-glucose. UTP + D-Glucose 1-phosphate <=> Diphosphate + UDP-glucose (R00289, EC 2.7.7.9). Catalysed by UTP--glucose-1-phosphate uridylyltransferase: MY9_1985, MY9_3620, MY9_3090.
  D-Glucose 1-phosphate <=> alpha-D-Glucose 6-phosphate (R00959, EC 5.4.2.2). Catalysed by phosphoglucomutase: MY9_1027.
  3-beta-D-Galactosyl-sn-glycerol <=> Glycerol + D-Galactose. 3-beta-D-Galactosyl-sn-glycerol + H2O <=> D-Galactose + Glycerol (R01104, EC 3.2.1.22). Catalysed by alpha-galactosidase: MY9_3031.
  Epimelibiose <=> D-Mannose + D-Galactose. Epimelibiose + H2O <=> D-Mannose + D-Galactose (R01329, EC 3.2.1.22). Catalysed by alpha-galactosidase: MY9_3031.
  Melibiitol <=> D-Sorbitol + D-Galactose. Melibiitol + H2O <=> D-Sorbitol + D-Galactose (R02926, EC 3.2.1.22). Catalysed by alpha-galactosidase: MY9_3031.

This pathway is Galactose metabolism - Bacillus sp. JS.
KEGG pathway bjs00052
Class: Metabolism > Carbohydrate metabolism

[Modules complete in this genome]
  Galactose degradation, Leloir pathway, galactose => alpha-D-glucose-1P (M00632)
  UDP-Gal biosynthesis, Gal => UDP-Gal (M00554)
